Valine, leucine, and isoleucine metabolism in Bacteroides sp 3 2 5
Subsystem of AGORA2 Bacteroides sp 3 2 5, a genome-scale metabolic model of Bacteroides sp 3 2 5, version 2.01. It holds 24 reactions and 16 genes.

- (R)-2,3-Dihydroxy-3-methylbutanoate -> 3-methyl-2-oxobutanoate + Water in the cytosol. dihydroxy-acid dehydratase (2,3-dihydroxy-3-methylbutanoate) (EC 4.2.1.9), encoded by 457392.3.3041.peg.
- 3-Carboxy-3-hydroxy-4-methylpentanoate + Coenzyme A + proton <-> 3-methyl-2-oxobutanoate + Acetyl-CoA + Water in the cytosol. 3-methyl-2-oxobutanoate synthase (EC 2.3.3.13, 4.1.3.12), encoded by 457392.3.2168.peg.
- 2-Oxoglutarate + L-valine <-> 3-methyl-2-oxobutanoate + L-glutamate in the cytosol. Valine Transaminase (EC 2.6.1.42, 2.6.1.6), encoded by 457392.3.4064_18.peg.
- 2-Oxoglutarate + L-isoleucine <-> 3-methyl-2-oxopentanoate + L-glutamate in the cytosol. Isoleucine Transaminase (EC 2.6.1.42), encoded by 457392.3.4064_18.peg.
- 2-Oxoglutarate + L-leucine <-> 4-methyl-2-oxopentanoate + L-glutamate in the cytosol. Leucine Transaminase (EC 2.6.1.42, 2.6.1.6, 2.6.1.67), encoded by 457392.3.4064_18.peg.
- Acetyl-CoA + Water + Pyruvate -> (R)-2-Methylmalate + Coenzyme A + proton in the cytosol. citramalate synthase, encoded by 457392.3.2165.peg.
- D-erythro-3-Methylmalate + Nicotinamide adenine dinucleotide -> 2-Oxobutanoate + Carbon dioxide + Nicotinamide adenine dinucleotide - reduced in the cytosol. (2R,3S)-3-methylmalate:NAD+ oxidoreductase, encoded by 457392.3.2164.peg.
- 2-Oxobutanoate + Hydroxy ethyl Thiamin diphosphate <-> (S)-2-Aceto-2-hydroxybutanoate + Thiamine diphosphate in the cytosol. (S)-2-Aceto-2-hydroxybutanoate pyruvate-lyase (carboxylating) (EC 2.2.1.6), encoded by 457392.3.3039_7.peg or 457392.3.3040_6.peg.
- (S)-2-Aceto-2-hydroxybutanoate <-> (R)-3-Hydroxy-3-methyl-2-oxopentanoate in the cytosol. (S)-2-Aceto-2-hydroxybutanoate isomerase (EC 1.1.1.86, 5.4.99.3), encoded by 457392.3.peg.3036.
- (R)-2,3-Dihydroxy-3-methylpentanoate + Nicotinamide adenine dinucleotide phosphate <-> (R)-3-Hydroxy-3-methyl-2-oxopentanoate + proton + Nicotinamide adenine dinucleotide phosphate - reduced in the cytosol. (R)-2,3-Dihydroxy-3-methylpentanoate:NADP+ oxidoreductase (EC 1.1.1.86), encoded by 457392.3.peg.3036.
- (S)-2-Aceto-2-hydroxybutanoate + proton + Nicotinamide adenine dinucleotide phosphate - reduced <-> (R)-2,3-Dihydroxy-3-methylpentanoate + Nicotinamide adenine dinucleotide phosphate in the cytosol. ketol-acid reductoisomerase (2-Acetolactate) (EC 1.1.1.86), encoded by 457392.3.3036.peg.
- (R)-2,3-Dihydroxy-3-methylpentanoate -> 3-methyl-2-oxopentanoate + Water in the cytosol. Dihydroxy-acid dehydratase (2,3-dihydroxy-3-methylpentanoate) (EC 4.2.1.9), encoded by 457392.3.3041.peg.
- proton + Pyruvate + Thiamine diphosphate -> Carbon dioxide + Hydroxy ethyl Thiamin diphosphate in the cytosol. pyruvatethiamin diphosphate acetaldehydetransferase (EC 2.2.1.6), encoded by 457392.3.peg.3039 and 457392.3.peg.3040.
- (S)-2-Acetolactate + Thiamine diphosphate <-> Hydroxy ethyl Thiamin diphosphate + Pyruvate in the cytosol. 2-Acetolactate pyruvate-lyase (carboxylating) (EC 2.2.1.6), encoded by 457392.3.3039_7.peg or 457392.3.3040_6.peg.
- 3-Carboxy-2-hydroxy-4-methylpentanoate + Nicotinamide adenine dinucleotide <-> 3-Carboxy-4-methyl-2-oxopentanoate + proton + Nicotinamide adenine dinucleotide - reduced in the cytosol. 3-isopropylmalate dehydrogenase (EC 1.1.1.85), encoded by 457392.3.2164.peg.
- 3-Carboxy-4-methyl-2-oxopentanoate + proton -> 4-methyl-2-oxopentanoate + Carbon dioxide in the cytosol. 2-Oxo-4-methyl-3-carboxypentanoate decarboxylation (EC 1.1.1.85), no gene assigned.
- 3-Carboxy-2-hydroxy-4-methylpentanoate <-> 2-Isopropylmaleate + Water in the cytosol. 3-isopropylmalate dehydratase (EC 4.2.1.33), encoded by 457392.3.2166_16.peg or 457392.3.2167_15.peg.
- 2-Isopropylmaleate + Water <-> 3-Carboxy-3-hydroxy-4-methylpentanoate in the cytosol. 2-isopropylmalate hydratase (EC 4.2.1.33), encoded by 457392.3.2166_16.peg or 457392.3.2167_15.peg.
- (R)-2,3-Dihydroxy-3-methylbutanoate + Nicotinamide adenine dinucleotide phosphate <-> (S)-2-Acetolactate + proton + Nicotinamide adenine dinucleotide phosphate - reduced in the cytosol. ketol-acid reductoisomerase (2,3-dihydroxy-3-methylbutanoate) (EC 1.1.1.86), encoded by 457392.3.3036.peg.
- (S)-2-Acetolactate <-> 2-Oxo-3-hydroxyisovalerate in the cytosol. (S)-2-Acetolactate isomerase (EC 5.4.99.3, 1.1.1.86), encoded by 457392.3.3036.peg.
- (R)-2,3-Dihydroxy-3-methylbutanoate + Nicotinamide adenine dinucleotide phosphate <-> 2-Oxo-3-hydroxyisovalerate + proton + Nicotinamide adenine dinucleotide phosphate - reduced in the cytosol. ketol-acid reductoisomerase (2,3-dihydroxy-3-methylbutanoate) (EC 1.1.1.86), encoded by 457392.3.3036.peg.
- 2 Water + 3 L-leucine -> Carbon dioxide + 2 Isocaproate + Isovalerate, 3-Methylbutanoate + 3 Ammonium in the cytosol. Leucine oxidation by gut bacteria, no gene assigned.
- proton + (S)-methylmalonyl-CoA(5-) -> Carbon dioxide + Propanoyl-CoA in the cytosol. Methylmalonyl Coenzyme A Decarboxylase (EC 4.1.1.9), encoded by 457392.3.peg.1418 or (457392.3.peg.2013 and 457392.3.peg.2016).
- 4 Water + 5 L-valine -> Carbon dioxide + proton + 6 Isobutyrate, 2-Methylpropanoate + 5 Ammonium in the cytosol. Valine oxidation by gut bacteria, no gene assigned.